1349.246 (emmamglass/ProbioticsAndWomensHealth): genome-scale metabolic model of Streptococcus uberis
File 1349.246.sbml in the GitHub repository emmamglass/ProbioticsAndWomensHealth.

The model has 959 reactions, 1038 metabolites and 697 genes. Metabolites by compartment: cytosol 987, extracellular 51.
The model file names no subsystems; reactions are grouped by the subsystem or pathway that their identifiers have in BiGG, VMH, KEGG or MetaCyc, so a group may be only a fragment of its pathway.

Subsystems (reactions, genes):
- Reactions with no subsystem: 86, 105
- Purine metabolism: 80, 70
- Pyrimidine metabolism: 68, 49
- Exchange and demand reactions: 52, 0
- Transport: 47, 0
- Fatty acid biosynthesis: 36, 17
- Cysteine and methionine metabolism: 27, 24
- Glycolysis / Gluconeogenesis: 25, 54
- Metabolism of xenobiotics by cytochrome P450: 21, 5
- Fatty acid elongation: 21, 6
- Arginine and proline metabolism: 20, 23
- Pentose phosphate pathway: 19, 29
- Amino sugar and nucleotide sugar metabolism: 17, 18
- Galactose metabolism: 16, 26
- Starch and sucrose metabolism: 15, 24
- Nicotinate and nicotinamide metabolism: 15, 17
- Alanine, aspartate and glutamate metabolism: 14, 19
- Fructose and mannose metabolism: 14, 26
- Glycine, serine and threonine metabolism: 14, 20
- Valine, leucine and isoleucine degradation: 14, 6
- Terpenoid backbone biosynthesis: 13, 11
- Folate biosynthesis: 12, 9
- Vitamin B6 metabolism: 12, 7
- Phenylalanine metabolism: 12, 20
- One carbon pool by folate: 12, 10
- Phenylalanine, tyrosine and tryptophan biosynthesis: 12, 17
- Glycerophospholipid metabolism: 11, 9
- Lysine biosynthesis: 10, 15
- Pentose and glucuronate interconversions: 10, 9
- Pantothenate and CoA biosynthesis: 10, 8
- Drug metabolism - other enzymes: 9, 9
- Pyruvate metabolism: 8, 17
- Ubiquinone and other terpenoid-quinone biosynthesis: 8, 8
- Peptidoglycan biosynthesis: 7, 10
- Benzoate degradation: 7, 8
- Butanoate metabolism: 7, 6
- Glyoxylate and dicarboxylate metabolism: 6, 11
- Streptomycin biosynthesis: 6, 12
- Methane metabolism: 6, 7
- Riboflavin metabolism: 6, 17
- Lipopolysaccharide biosynthesis: 5, 5
- Glycerolipid metabolism: 5, 8
- Selenocompound metabolism: 5, 15
- Glutathione metabolism: 5, 4
- Propanoate metabolism: 5, 7
- Fatty Acid Degradation: 5, 10
- Porphyrin and chlorophyll metabolism: 5, 6
- Aminobenzoate degradation: 5, 11
- Inositol phosphate metabolism: 4, 6
- Drug metabolism - cytochrome P450: 4, 4
- Sulfur metabolism: 4, 5
- Nitrogen metabolism: 4, 8
- Valine, leucine and isoleucine biosynthesis: 3, 3
- Thiamine metabolism: 3, 4
- D-Alanine metabolism: 3, 5
- Histidine metabolism: 3, 2
- D-Glutamine and D-glutamate metabolism: 3, 4
- Styrene degradation: 3, 8
- Xylene degradation: 3, 3
- Tryptophan metabolism: 3, 6
- Nitrotoluene degradation: 3, 2
- Geraniol degradation: 3, 2
- alpha-Linolenic acid metabolism: 3, 1
- Taurine and hypotaurine metabolism: 2, 3
- Aminoacyl-tRNA biosynthesis: 2, 3
- Naphthalene degradation: 2, 3
- Tyrosine metabolism: 2, 3
- Carbon fixation in photosynthetic organisms: 2, 5
- Ascorbate and aldarate metabolism: 2, 10
- Cyanoamino acid metabolism: 2, 1
- Phenylpropanoid biosynthesis: 2, 2
- Chlorocyclohexane and chlorobenzene degradation: 2, 3
- Lipoic acid metabolism: 2, 1
- Biotin metabolism: 2, 1
- pyoverdine I biosynthesis: 2, 0
- archaetidylserine and archaetidylethanolamine biosynthesis: 2, 0
- ribose phosphorylation: 1, 1
- Penicillin and cephalosporin biosynthesis: 1, 1
- cyanate degradation: 1, 2
- Citrate cycle (TCA cycle): 1, 5
- glycerol degradation V: 1, 5
- Flavone and flavonol biosynthesis: 1, 1
- acetyl-CoA fermentation to butanoate II: 1, 1
- pyruvate fermentation to acetate and lactate I: 1, 10
- superpathway of (Kdo)2-lipid A biosynthesis: 1, 2
- Chloroalkane and chloroalkene degradation: 1, 3
- Retinol metabolism: 1, 2
- Butirosin and neomycin biosynthesis: 1, 3
- Limonene and pinene degradation: 1, 2
- Caprolactam degradation: 1, 2
- Sphingolipid metabolism: 1, 1
- Steroid hormone biosynthesis: 1, 1
- N-Glycan biosynthesis: 1, 3
- Synthesis and degradation of ketone bodies: 1, 1
- Biosynthesis of ansamycins: 1, 4
- Glycosphingolipid biosynthesis - ganglio series: 1, 2
- enterobacterial common antigen biosynthesis: 1, 1
- superpathway of seleno-compound metabolism: 1, 1
- molybdenum cofactor biosynthesis: 1, 2
- trehalose degradation I (low osmolarity): 1, 1
- superpathway of cytosolic glycolysis (plants), pyruvate dehydrogenase and TCA cycle: 1, 3
- Biosynthesis of unsaturated fatty acids: 1, 3
- beta-Alanine metabolism: 1, 1
- unsaturated, even numbered fatty acid beta-oxidation: 1, 1
- Ethylbenzene degradation: 1, 1
- Lysine degradation: 1, 1
- Phosphonate and phosphinate metabolism: 1, 1
- Ether lipid metabolism: 1, 1
- Bisphenol degradation: 1, 0
- L-lysine degradation VI: 1, 0
- 4-aminophenol degradation: 1, 0
- nitrate reduction V (assimilatory): 1, 0
- L-lysine degradation XI (mammalian): 1, 0
- iron reduction and absorption: 1, 0
- hydrogen production I: 1, 0

Biomass reaction Biomass Reaction: 0.4 Protein biosynthesis + 0.15 RNA transcription + 0.05 DNA replication + 0.05 Lipid + 0.2 Cofactor Pool + 20 H2O + 20 ATP => Biomass + 20 ADP + 20 Phosphate